Carboxydothermus hydrogenoformans Z-2901 SEED model (ModelSEED/ProjectNotebooks): Threonine and Homoserine Biosynthesis
Organism: Carboxydothermus hydrogenoformans
4 reactions and 5 genes.

1. ATP:L-aspartate 4-phosphotransferase, EC 2.7.2.4
   ATP + L-Aspartate + H+ <=> ADP + 4-Phospho-L-aspartate  (cytosol)
   Genes: (peg.1206) or (peg.2528)

2. L-Aspartate-4-semialdehyde:NADP+ oxidoreductase (phosphorylating), EC 1.2.1.11
   NADPH + 4-Phospho-L-aspartate => NADP + Phosphate + L-Aspartate4-semialdehyde  (cytosol)
   Genes: peg.1205

3. L-Homoserine:NAD+ oxidoreductase, EC 1.1.1.3
   NAD + L-Homoserine <=> NADH + H+ + L-Aspartate4-semialdehyde  (cytosol)
   Genes: peg.2531

4. O-Phospho-L-homoserine phospho-lyase (adding water), EC 4.2.3.1
   H2O + O-Phospho-L-homoserine => Phosphate + H+ + L-Threonine  (cytosol)
   Genes: peg.2530